SRR22360824_bin.17 (ParkinsonLab/Chicken_microbiome): PEPTIDOGLYCANSYN-PWY2
Organism: an organism or community that the file does not name
14 reactions and 10 genes.

1. glutamate racemase (rxn00193_c0), EC 5.1.1.3
   L-Glutamate ⇌ D-Glutamate  (cytosol)
   Genes: k141_157086_14329_15081

2. UDP-N-acetylmuramoyl-L-alanine:D-glutamate ligase(ADP-forming) (rxn02008_c0), EC 6.3.2.9
   ATP + D-Glutamate + UDP-N-acetylmuramoyl-L-alanine → Phosphate + H+ + ADP + UDP-N-acetylmuramoyl-L-alanyl-D-glutamate  (cytosol)
   Genes: k141_212487_14359_13022

3. UDP-N-acetylmuramoyl-L-alanyl-D-glutamate:(L)-meso-2,6-diaminoheptanedioate gamma-ligase (ADP-forming) (rxn02011_c0), EC 6.3.2.13
   ATP + UDP-N-acetylmuramoyl-L-alanyl-D-glutamate + meso-2,6-Diaminopimelate → Phosphate + H+ + ADP + UDP-N-acetylmuramoyl-L-alanyl-D-gamma-glutamyl-meso-2-6-diaminopimelate  (cytosol)
   Genes: k141_27493_10153_11610

4. UDP-N-acetylmuramoyl-L-alanyl-D-glutamyl-meso-2,6-diaminoheptanedioate:D-alanyl-D-alanine ligase(ADP-forming) (rxn03164_c0), EC 6.3.2.10
   ATP + Ala-Ala + UDP-N-acetylmuramoyl-L-alanyl-D-gamma-glutamyl-meso-2-6-diaminopimelate → Phosphate + H+ + ADP + UDP-N-acetylmuramoyl-L-alanyl-D-glutamyl-6-carboxy-L-lysyl-D-alanyl- D-alanine  (cytosol)
   Genes: k141_134918_127266_125962

5. UDP-N-acetylmuramoyl-L-alanyl-gamma-D-glutamyl-meso-2,6-diaminopimeloyl-D-alanyl-D-alanine:undecaprenyl-phosphate phospho-N-acetylmuramoyl-pentapeptide-transferase (rxn03904_c0), EC 2.7.8.13
   UDP-N-acetylmuramoyl-L-alanyl-D-glutamyl-6-carboxy-L-lysyl-D-alanyl- D-alanine + Undecaprenylphosphate ⇌ UMP + Undecaprenyl-diphospho-N-acetylmuramoyl-L-alanyl-D-glutamyl-meso-2-6-diaminopimeloyl-D-alanyl-D-alanine  (cytosol)
   Genes: k141_27493_11667_12611

6. UDPMurAc(oyl-L-Ala-D-gamma-Glu-L-Lys-D-Ala-D-Ala):undecaprenyl-phosphate phospho-N-acetylmuramoyl-pentapeptide-transferase (rxn03903_c0), EC 2.7.8.13
   Undecaprenylphosphate + UDPMurAc(oyl-L-Ala-D-gamma-Glu-L-Lys-D-Ala-D-Ala) ⇌ UMP + MurAc(oyl-L-Ala-D-gamma-Glu-L-Lys-D-Ala-D-Ala)-diphospho- undecaprenol  (cytosol)
   Genes: k141_27493_11667_12611

7. UDP-N-acetyl-D-glucosamine:N-acetyl-alpha-D-muramyl(oyl-L-Ala-gamma-D-Glu-L-Lys-D-Ala-D-Ala)-diphosphoundecaprenol 4-beta-N-acetylglucosaminlytransferase (rxn03933_c0), EC 2.4.1.227
   UDP-N-acetylglucosamine + MurAc(oyl-L-Ala-D-gamma-Glu-L-Lys-D-Ala-D-Ala)-diphospho- undecaprenol ⇌ UDP + Undecaprenyl-diphospho-N-acetylmuramoyl-(N-acetylglucosamine)-L-alanyl-gamma-D-glutamyl-L-lysyl-D-alanyl-D-alanine  (cytosol)
   Genes: k141_27493_13841_14953

8. UDP-N-acetyl-D-glucosamine:undecaprenyl-diphospho-N-acetylmuramoyl-L-alanyl-gamma-D-glutamyl-meso-2,6-diaminopimeloyl-D-alanyl-D-alanine 4-beta-N-acetylglucosaminlytransferase (rxn03408_c0), EC 2.4.1.227
   UDP-N-acetylglucosamine + Undecaprenyl-diphospho-N-acetylmuramoyl-L-alanyl-D-glutamyl-meso-2-6-diaminopimeloyl-D-alanyl-D-alanine ⇌ UDP + Undecaprenyl-diphospho-N-acetylmuramoyl--N-acetylglucosamine-L-ala-D-glu-meso-2-6-diaminopimeloyl-D-ala-D-ala  (cytosol)
   Genes: k141_27493_13841_14953

9. Phosphoenolpyruvate:UDP-N-acetyl-D-glucosamine 1-carboxyvinyl-transferase (rxn00461_c0), EC 2.5.1.7
   Phosphoenolpyruvate + UDP-N-acetylglucosamine → Phosphate + UDP-N-acetylglucosamine enolpyruvate  (cytosol)
   Genes: k141_134918_140008_141261

10. UDP-N-acetylmuramate:NADP+ oxidoreductase (rxn02284_c0), EC 1.3.1.98, 1.1.1.158
   H+ + NADH + UDP-N-acetylglucosamine enolpyruvate → NAD + UDP-MurNAc  (cytosol)
   Genes: k141_212487_24415_23564

11. UDP-N-acetylmuramate:L-alanine ligase (ADP-forming) (rxn02286_c0), EC 6.3.2.8
   ATP + UDP-MurNAc + L-Alanine → Phosphate + H+ + ADP + UDP-N-acetylmuramoyl-L-alanine  (cytosol)
   Genes: k141_42519_41409_40057

12. UDP-N-acetylmuramate:NADP+ oxidoreductase (rxn02285_c0), EC 1.3.1.98, 1.1.1.158
   H+ + NADPH + UDP-N-acetylglucosamine enolpyruvate → NADP + UDP-MurNAc  (cytosol)
   Genes: k141_212487_24415_23564

13. D-AlanineD-Alanine ligase (ADP-forming) (rxn00851_c0), EC 6.3.2.4
   ATP + 2 D-Alanine → Phosphate + H+ + ADP + Ala-Ala  (cytosol)
   Genes: k141_118127_21864_20869

14. UDP-N-acetylmuramoyl-L-alanyl-D-glutamyl-L-lysine:alanyl-D-alanine ligase (ADP-forming) (rxn03140_c0), EC 6.3.2.10
   ATP + Ala-Ala + UDP-N-acetylmuramoyl-L-alanyl-D-glutamyl-L-lysine → Phosphate + H+ + ADP + UDP-N-acetylmuramoyl-L-alanyl-D-glutamyl-L-lysyl-D-alanyl-D-alanine  (cytosol)
   Genes: k141_134918_127266_125962

Genes: k141_157086_14329_15081, k141_134918_140008_141261, k141_118127_21864_20869, k141_212487_14359_13022, k141_27493_10153_11610, k141_212487_24415_23564, k141_42519_41409_40057, k141_134918_127266_125962, k141_27493_13841_14953, k141_27493_11667_12611